Vitamins and Cofactor Biosynthesis in an organism or community that the file does not name
Subsystem of SRR9222150.asm1 (Gibbons-Lab/2021_microbiome_course_data), a genome-scale metabolic model of an organism or community that the file does not name. It holds 6 reactions and 4 genes.
The model file names no subsystems; reactions are grouped by the subsystem or pathway that their identifiers have in BiGG, VMH, KEGG or MetaCyc, so a group may be only a fragment of its pathway.

1. Adenosylcobinamide-phosphate synthase (ADCPS1), EC 6.3.1.10
   Adenosyl-cobyric acid + 1-Aminopropan-2-ol + ATP => Adenosyl cobinamide + ADP + H+ + Phosphate  (cytosol)
   Genes: k141_70_6 or (k141_160_6 and k141_70_6)

2. Adenosylcobinamide-phosphate synthase (ADCPS2), EC 6.3.1.10
   Adenosyl-cobyric acid + D-1-Aminopropan-2-ol O-phosphate + ATP => Adenosyl cobinamide phosphate + ADP + H+ + Phosphate  (cytosol)
   Genes: k141_70_6 or (k141_160_6 and k141_70_6)

3. Hydroxymethylpyrimidine kinase (CTP) (HMPK2)
   4-Amino-5-hydroxymethyl-2-methylpyrimidine + CTP => 4-Amino-2-methyl-5-phosphomethylpyrimidine + CDP + H+  (cytosol)
   Genes: k141_131_101

4. Hydroxymethylpyrimidine kinase (UTP) (HMPK3)
   4-Amino-5-hydroxymethyl-2-methylpyrimidine + UTP => 4-Amino-2-methyl-5-phosphomethylpyrimidine + H+ + UDP  (cytosol)
   Genes: k141_131_101

5. Hydroxymethylpyrimidine kinase (GTP) (HMPK4)
   4-Amino-5-hydroxymethyl-2-methylpyrimidine + GTP => 4-Amino-2-methyl-5-phosphomethylpyrimidine + GDP + H+  (cytosol)
   Genes: k141_131_101

6. Phosphopantothenate-cysteine ligase (PPNCL), EC 6.3.2.5
   D-4'-Phosphopantothenate + CTP + L-Cysteine => N-((R)-4-Phosphopantothenoyl)-L-cysteine + CDP + H+ + Phosphate  (cytosol)
   Genes: k141_136_46